One subsystem of AGORA2 Klebsiella pneumoniae ATCC BAA 1705, a genome-scale metabolic model of Klebsiella pneumoniae ATCC BAA 1705, version 2.01: 36 reactions and 56 genes.
Reactions are grouped by the subsystem they have in other AGORA2 strains.

1. 2-Hydroxy-3-keto-5-methylthiopentenyl-1-phosphate isomerase, EC 5.3.2.5
   2-Hydroxy-3-keto-5-methylthiopentenyl-1-phosphate → 2,3-diketo-5-methylthio-1-phosphopentane  (cytoplasm)
   Genes: KPBAA1705_RS08575
   MetaNetX MNXR20759

2. Acireductone Synthase (Homo Sapiens)
   2,3-diketo-5-methylthio-1-phosphopentane + H2O → 1,2-Dihydroxy-5-(Methylthio)Pent-1-En-3-One + H+ + phosphate  (cytoplasm)
   Genes: KPBAA1705_RS08575
   MetaNetX MNXR71471

3. Acireductone Dixoygenase 1 (Homo Sapiens)
   1,2-Dihydroxy-5-(Methylthio)Pent-1-En-3-One + O2 → 2-keto-4-methylthiobutyrate + Formate + H+  (cytoplasm)
   Genes: WP_002894357.1 or KPBAA1705_RS08580
   MetaNetX MNXR81721

4. 2-keto-4-methylthiobutyrate transamination, EC 2.6.1.5, 2.6.1.57
   2-keto-4-methylthiobutyrate + L-glutamate → 2-Oxoglutarate + L-methionine  (cytoplasm)
   Genes: KPBAA1705_RS08570
   KEGG R07396; MetaNetX MNXR95923

5. Cysteine Transaminase, EC 2.6.1.1, 2.6.1.3
   2-Oxoglutarate + L-cysteine ⇌ L-glutamate + 3-mercaptopyruvate  (cytoplasm)
   Genes: WP_002883310.1
   KEGG R00896; MetaNetX MNXR96990

6. 3-Mercaptopyruvate:Cyanide Sulfurtransferase, EC 2.8.1.2
   3-mercaptopyruvate + Sulfite → Pyruvate + thiosulfate(2-)  (cytoplasm)
   Genes: KPBAA1705_RS07830 or WP_002895580.1
   Rhea 21743; KEGG R03105

7. 3-sulfolactate bisulfite-lyase
   3-Sulfolactate ⇌ H+ + Pyruvate + Sulfite  (cytoplasm)
   Genes: WP_002907764.1 or KPBAA1705_RS06700

8. cysteine synthase (Thiosulfate), EC 2.5.1.47
   O-Acetyl-L-serine + Reduced thioredoxin + thiosulfate(2-) ⇌ Acetate + L-cysteine + H+ + Sulfite + Oxidized thioredoxin  (cytoplasm)
   Genes: WP_002891871.1 or KPBAA1705_RS25685
   MetaNetX MNXR82091

9. Cysteine Desulfhydrase, EC 4.4.1.1
   L-cysteine + H2O → Hydrogen sulfide + Ammonium + Pyruvate  (cytoplasm)
   Genes: KPBAA1705_RS23750 or WP_004149836.1 or KPBAA1705_RS23665 or WP_002882943.1 or WP_004150915.1
   MetaNetX MNXR82085

10. cysteine synthase, EC 2.5.1.47
   O-Acetyl-L-serine + Hydrogen sulfide → Acetate + L-cysteine + H+  (cytoplasm)
   Genes: 1276652.3.2072_7.peg or 1276652.3.361_7.peg or 1276652.3.370_5.peg or 1276652.3.767_8.peg
   MetaNetX MNXR30965

11. O-Acetyl-L-homoserine succinate-lyase (adding cysteine), EC 2.5.1.48
   O-Acetyl-L-homoserine + L-cysteine → Acetate + L-cystathionine + H+  (cytoplasm)
   Genes: 1276652.3.4655.peg
   MetaNetX MNXR79604

12. Cystathionine G-Lyase, EC 4.4.1.1
   L-cystathionine + H2O → 2-Oxobutanoate + L-cysteine + Ammonium  (cytoplasm)
   Genes: KPBAA1705_RS23750
   Rhea 14008; KEGG R01001; MetaNetX MNXR97012

13. O-succinylhomoserine lyase (elimination), reversible, EC 4.2.99.9
   H2O + O-Succinyl-L-homoserine ⇌ 2-Oxobutanoate + H+ + Ammonium + Succinate  (cytoplasm)
   Genes: KPBAA1705_RS04665
   MetaNetX MNXR84197

14. O-succinylhomoserine lyase reversible, EC 4.2.99.9
   L-cysteine + O-Succinyl-L-homoserine ⇌ L-cystathionine + H+ + Succinate  (cytoplasm)
   Genes: KPBAA1705_RS04665
   MetaNetX MNXR15065

15. cystathionine b-lyase, EC 4.4.1.8
   L-cystathionine + H2O → L-homocysteine + Ammonium + Pyruvate  (cytoplasm)
   Genes: WP_004149836.1 or KPBAA1705_RS23665 or WP_002882943.1 or WP_004150915.1
   MetaNetX MNXR93712

16. Adenosylhomocysteinase, EC 3.3.1.1
   S-Adenosyl-L-homocysteine + H2O ⇌ Adenosine + L-homocysteine  (cytoplasm)
   Genes: KPBAA1705_RS14680 or WP_004151492.1 or WP_004151349.1 or WP_002893884.1 or KPBAA1705_RS17885
   MetaNetX MNXR578

17. Cystathionine Beta-Synthase, EC 4.2.1.22
   L-homocysteine + L-serine → L-cystathionine + H2O  (cytoplasm)
   Genes: 1276652.3.2072_7.peg or 1276652.3.361_7.peg or 1276652.3.370_5.peg or 1276652.3.767_8.peg
   Rhea 10115; KEGG R01290; MetaNetX MNXR97019

18. homocysteine S-methyltransferase, EC 2.1.1.10
   S-Adenosyl-L-methionine + L-homocysteine → S-Adenosyl-L-homocysteine + H+ + L-methionine  (cytoplasm)
   Genes: 1276652.3.1970.peg
   MetaNetX MNXR2929

19. Methyltransferase, EC 2.1.1.-
   5 Methyltetrahydropteroyltri L glutamate + S-Adenosyl-L-homocysteine + H+ ⇌ S-Adenosyl-L-methionine + Tetrahydropteroyltri L glutamate  (cytoplasm)
   Genes: KPBAA1705_RS02610 or KPBAA1705_RS20720 or WP_002909005.1
   MetaNetX MNXR29256

20. S-adenosyl-L-methionine:(S)-coclaurine-N-methyltransferase
   S-Adenosyl-L-methionine + (S)-Coclaurine ⇌ S-Adenosyl-L-homocysteine + H+ + (S)-N-Methylcoclaurine  (cytoplasm)
   Genes: KPBAA1705_RS09975 or WP_004151628.1

21. S-adenosylhomocysteine nucleosidase reversible, EC 3.2.2.9
   S-Adenosyl-L-homocysteine + H2O ⇌ Adenine + S-Ribosyl-L-homocysteine  (cytoplasm)
   Genes: KPBAA1705_RS05250 and KPBAA1705_RS05250
   MetaNetX MNXR579

22. S-ribosylhomocysteine cleavage enzyme, EC 4.4.1.21
   S-Ribosyl-L-homocysteine → 4,5-dihydroxy-2,3-pentanedione + L-homocysteine  (cytoplasm)
   Genes: KPBAA1705_RS05810 or WP_002914351.1
   MetaNetX MNXR4623

23. Homocysteine Methyltransferase, EC 2.1.1.10
   L-homocysteine + S-Methyl-L-methionine → H+ + 2 L-methionine  (cytoplasm)
   Genes: WP_004144601.1 or KPBAA1705_RS17925
   MetaNetX MNXR2930

24. Methionine Adenosyltransferase, EC 2.5.1.6
   ATP + H2O + L-methionine → S-Adenosyl-L-methionine + phosphate + Diphosphate  (cytoplasm)
   Genes: KPBAA1705_RS24165
   Rhea 21083; KEGG R00177; MetaNetX MNXR101407

25. S-adenosyl-L-methionine:S-adenosyl-L-methionine 3-amino-3-carboxypropyltransferase
   3 S-Adenosyl-L-methionine ⇌ 3 5-Methylthioadenosine + 4 H+ + Nicotianamine  (cytoplasm)
   Genes: WP_002891871.1 or KPBAA1705_RS25685

26. methionine g lyase, EC 4.4.1.11
   H2O + L-methionine → 2-Oxobutanoate + Methanethiol + Ammonium  (cytoplasm)
   Genes: KPBAA1705_RS15030
   MetaNetX MNXR83302

27. L-methionine methanethiol-lyase
   L-methionine ⇌ 2-Aminobut-2-enoate + Methanethiol  (cytoplasm)
   Genes: KPBAA1705_RS15030

28. L-methionine-S-oxide reductase, reversible, EC 1.8.4.13, 1.8.4.14
   L-Methionine Sulfoxide + Reduced thioredoxin ⇌ H2O + L-methionine + Oxidized thioredoxin  (cytoplasm)
   Genes: KPBAA1705_RS10415
   MetaNetX MNXR83306

29. Methionine Synthase, EC 2.1.1.13
   5-Methyltetrahydrofolate + L-homocysteine → H+ + L-methionine + 5,6,7,8-Tetrahydrofolate  (cytoplasm)
   Genes: 1276652.3.2210.peg
   Rhea 11175; KEGG R00946; MetaNetX MNXR101481

30. 5 methyltetrahydropteroyltriglutamate homocysteine S methyltransferase, EC 2.1.1.14
   5 Methyltetrahydropteroyltri L glutamate + L-homocysteine → L-methionine + Tetrahydropteroyltri L glutamate  (cytoplasm)
   Genes: 1276652.3.1392_18.peg or 1276652.3.5074_18.peg or 1276652.3.5150_20.peg
   MetaNetX MNXR7613

31. 3-Mercaptolactate:NAD+ Oxidoreductase, EC 1.1.1.27
   3-Mercaptolactate + NAD+ ⇌ H+ + 3-mercaptopyruvate + NADH  (cytoplasm)
   Genes: KPBAA1705_RS20770 or WP_002904491.1 or KPBAA1705_RS02330 or KPBAA1705_RS15990
   MetaNetX MNXR69411

32. 3-Mercaptopyruvate Sulfurtransferase, EC 2.8.1.2
   hydrogen cyanide + 3-mercaptopyruvate → H+ + Pyruvate + thiocyanate  (cytoplasm)
   Genes: KPBAA1705_RS07830 or WP_002895580.1
   KEGG R03106; MetaNetX MNXR101422

33. homoserine O-succinyltransferase, EC 2.3.1.46
   L-homoserine + Succinyl-CoA → CoA + O-Succinyl-L-homoserine  (cytoplasm)
   Genes: 1276652.3.2205.peg
   MetaNetX MNXR3051

34. RE3009C
   Phosphoadenosine phosphosulfate + Reduced thioredoxin → 2 H+ + adenosine 3,5-bismonophosphate(4-) + Sulfite + Oxidized thioredoxin  (cytoplasm)
   Genes: (unknown gene and KPBAA1705_RS25395) or WP_004150844.1 or WP_071532359.1
   MetaNetX MNXR83571

35. Serine acetyltransferase (EC 2.3.1.30)
   Acetyl-CoA + L-serine → O-Acetyl-L-serine + CoA  (cytoplasm)
   Genes: 1276652.3.2361_1.peg
   MetaNetX MNXR4808

36. L-Serine Ammonia-Lyase Ec:4.3.1.17
   L-serine → Ammonium + Pyruvate  (cytoplasm)
   Genes: (KPBAA1705_RS25280 or KPBAA1705_RS15470) and (KPBAA1705_RS25280 or KPBAA1705_RS15470)
   MetaNetX MNXR84190

Subsystem: Methionine and cysteine metabolism